Path2Models BMID000000142715: Arginine and proline metabolism
Organism: Desulfitobacterium dehalogenans (strain ATCC 51507 / DSM 9161 / JW/IU-DC1)
33 reactions and 30 genes.
The model assigns no subsystems; reactions are grouped by the KEGG pathway of their KEGG reaction, so a group may be only a fragment of its pathway. Arrows are two-way because the pipeline did not curate directions.

1. 2-(Nomega-L-arginino)succinate arginine-lyase (fumarate-forming), EC 4.3.2.1
   L-argininium(1+) + fumarate(2-) <-> (N(omega)-L-arginino)succinate(1-)  (intracellular)
   Genes: Desde_0662

2. L-Citrulline:L-aspartate ligase (AMP-forming), EC 6.3.4.5
   H(+) + diphosphate(3-) + AMP + (N(omega)-L-arginino)succinate(1-) <-> L-citrulline zwitterion + ATP + L-aspartate(1-)  (intracellular)
   Genes: Desde_0661

3. Carbamoyl-phosphate:L-ornithine carbamoyltransferase, EC 2.1.3.3
   H(+) + L-citrulline zwitterion + phosphate <-> L-ornithinium(1+) + carbamoyl phosphate(2-)  (intracellular)
   Genes: Desde_0660

4. L-Arginine amidinohydrolase, EC 3.5.3.1
   H2O + L-argininium(1+) <-> L-ornithinium(1+) + urea  (intracellular)
   Genes: Desde_0628

5. N2-Acetyl-L-ornithine:L-glutamate N-acetyltransferase, EC 2.3.1.35
   L-ornithinium(1+) + N-acetyl-L-glutamate(2-) <-> N(2)-acetyl-L-ornithine zwitterion + L-glutamate  (intracellular)
   Genes: Desde_0639

6. N2-Acetyl-L-ornithine amidohydrolase, EC 3.5.1.14, 3.5.1.16
   H2O + N(2)-acetyl-L-ornithine zwitterion <-> L-ornithinium(1+) + acetate  (intracellular)
   Genes: Desde_0639

7. L-Glutamate:NADP+ oxidoreductase (deaminating), EC 1.4.1.13, 1.4.1.2, 1.4.1.3, 1.4.1.4
   H2O + NADP(+) + L-glutamate <-> H(+) + NH4(+) + 2-oxoglutarate + NADPH  (intracellular)
   Genes: Desde_4166 or Desde_0816 or Desde_1844 or Desde_2939 or Desde_3920

8. L-erythro-4-hydroxyglutamate:2-oxoglutarate aminotransferase, EC 2.6.1.1, 2.6.1.23
   2-oxoglutarate + 4-hydroxy-L-glutamate(1-) <-> L-glutamate + D-4-hydroxy-2-oxoglutarate  (intracellular)
   Genes: Desde_1844 or Desde_3807

9. D-Aspartate:2-oxoglutarate aminotransferase, EC 2.6.1.21
   4-hydroxy-L-glutamate(1-) + oxaloacetate <-> D-4-hydroxy-2-oxoglutarate + D-aspartate(1-)  (intracellular)
   Genes: Desde_3807 or Desde_1844

10. D-4-Hydroxy-2-oxoglutarate glyoxylate-lyase, EC 4.1.1.3, 4.1.2.14, 4.1.3.16
   pyruvate + glyoxylate <-> D-4-hydroxy-2-oxoglutarate  (intracellular)
   Genes: Desde_2946

11. L-Glutamate:ammonia ligase (ADP-forming), EC 6.3.1.2
   H(+) + L-glutamine zwitterion + ADP + phosphate <-> NH4(+) + ATP + L-glutamate  (intracellular)
   Genes: Desde_0796 or Desde_0913 or Desde_1261

12. acetyl-CoA:L-glutamate N-acetyltransferase, EC 2.1.4.1, 2.3.1.1
   H(+) + CoA + N-acetyl-L-glutamate(2-) <-> acetyl-CoA(4-) + L-glutamate  (intracellular)
   Genes: Desde_0639 or Desde_2561

13. ATP:L-glutamate 5-phosphotransferase, EC 2.7.2.11
   ATP + L-glutamate <-> L-gamma-glutamyl phosphate(2-) + ADP  (intracellular)
   Genes: Desde_1989

14. L-glutamate-5-semialdehyde:NADP+ 5-oxidoreductase (phosphorylating), EC 1.2.1.41
   H(+) + L-gamma-glutamyl phosphate(2-) + NADPH <-> L-glutamic 5-semialdehyde zwitterion + NADP(+) + phosphate  (intracellular)
   Genes: Desde_1990

15. N-acetyl-L-glutamate-5-semialdehyde:NADP+ 5-oxidoreductase (phosphrylating), EC 1.2.1.38
   H(+) + N-acetyl-L-gamma-glutamyl phosphate(3-) + NADPH <-> 2-acetamido-5-oxopentanoate + NADP(+) + phosphate  (intracellular)
   Genes: Desde_0638

16. L-Proline:NADP+ 5-oxidoreductase, EC 1.5.1.2
   2 H(+) + (S)-1-pyrroline-5-carboxylate + NADPH <-> L-proline + NADP(+)  (intracellular)
   Genes: Desde_1988

17. trans-4-Hydroxy-L-proline:NADP+ 5-oxidoreductase, EC 1.5.1.12, 1.5.1.2
   H(+) + H(+) + NADPH + 1-pyrroline-3-hydroxy-5-carboxylate <-> NADP(+) + trans-4-hydroxy-L-proline zwitterion  (intracellular)
   Genes: Desde_1988

18. trans-4-Hydroxy-L-proline:NAD+ 5-oxidoreductase, EC 1.5.1.12, 1.5.1.2
   H(+) + H(+) + NADH(2-) + 1-pyrroline-3-hydroxy-5-carboxylate <-> NAD(+) + trans-4-hydroxy-L-proline zwitterion  (intracellular)
   Genes: Desde_1988

19. trans-4-Hydroxy-L-proline:(acceptor) oxidoreductase, EC 1.5.-.-, 1.5.1.12, 1.5.99.8
   H(+) + FADH2 + 1-pyrroline-3-hydroxy-5-carboxylate <-> trans-4-hydroxy-L-proline zwitterion + FAD  (intracellular)
   Genes: Desde_1988

20. L-Proline:NAD+ 5-oxidoreductase, EC 1.5.1.2, 1.5.99.8
   H(+) + H(+) + NADH(2-) + (S)-1-pyrroline-5-carboxylate <-> L-proline + NAD(+)  (intracellular)
   Genes: Desde_1988

21. L-glutamate:NAD+ oxidoreductase (deaminating), EC 1.4.1.2, 1.4.1.3, 1.4.1.4
   H2O + NAD(+) + L-glutamate <-> H(+) + NADH(2-) + NH4(+) + 2-oxoglutarate  (intracellular)
   Genes: Desde_4166 or Desde_0816 or Desde_1844 or Desde_2939 or Desde_3920

22. ATP:carbamate phosphotransferase, EC 2.7.2.2
   2 H(+) + carbamoyl phosphate(2-) + ADP <-> CO(2) + NH4(+) + ATP  (intracellular)
   Genes: Desde_0779

23. S-adenosyl-L-methionine carboxy-lyase [(5-deoxy-5-adenosyl)(3-aminopropyl)methylsulfonium-forming], EC 4.1.1.50
   H(+) + S-adenosyl-L-methionine <-> CO(2) + S-adenosylmethioninaminium  (intracellular)
   Genes: Desde_1160 or Desde_2811

24. S-adenosylmethioninamine:putrescine 3-aminopropyltransferase, EC 2.5.1.16
   H(+) + spermidine(3+) + 5'-S-methyl-5'-thioadenosine <-> putrescine + S-adenosylmethioninaminium  (intracellular)
   Genes: Desde_0164 or Desde_0981

25. S-adenosylmethioninamine:spermidine 3-aminopropyltransferase, EC 2.5.1.16, 2.5.1.22
   H(+) + 5'-S-methyl-5'-thioadenosine + spermine(4+) <-> spermidine(3+) + S-adenosylmethioninaminium  (intracellular)
   Genes: Desde_0164 or Desde_0981

26. carboxyspermidine carboxy-lyase (spermidine-forming), EC 4.1.1.-, 4.1.1.96
   H(+) + carboxyspermidine <-> spermidine(3+) + CO(2)  (intracellular)
   Genes: Desde_1445

27. carboxynorspermidine carboxy-lyase (norspermidine-forming), EC 4.1.1.-, 4.1.1.96
   H(+) + carboxynorspermidine <-> CO(2) + bis(3-azaniumylpropyl)azanium  (intracellular)
   Genes: Desde_1445

28. Carbon-dioxide:ammonia ligase (ADP-forming,carbamate-phosphorylating), EC 6.3.4.16
   3 H(+) + carbamoyl phosphate(2-) + 2 ADP + phosphate <-> CO(2) + NH4(+) + H2O + 2 ATP  (intracellular)
   Genes: Desde_0779

29. L-Glutamine amidohydrolase, EC 1.4.1.13, 1.4.7.1, 3.5.1.2, 3.5.1.38, 4.3.3.6, 6.3.5.4, 6.3.5.5
   H2O + L-glutamine zwitterion <-> NH4(+) + L-glutamate  (intracellular)
   Genes: Desde_0796 or Desde_0913 or Desde_1261

30. Agmatine amidinohydrolase, EC 3.5.3.11
   H2O + agmatinium(2+) <-> urea + putrescine  (intracellular)
   Genes: Desde_0155

31. L-proline:(acceptor) oxidoreductase, EC 1.5.99.8
   H(+) + AH2 + (S)-1-pyrroline-5-carboxylate <-> L-proline + an oxidized electron acceptor  (intracellular)
   Genes: Desde_1988

32. ATP:N-acetyl-L-glutamate 5-phosphotransferase, EC 2.7.2.8
   ATP + N-acetyl-L-glutamate(2-) <-> N-acetyl-L-gamma-glutamyl phosphate(3-) + ADP  (intracellular)
   Genes: Desde_0640

33. N-Methylimidazolidine-2,4-dione amidohydrolase (ATP-hydrolysing), EC 3.5.2.14
   2 H(+) + N-carbamoylsarcosinate + ADP + phosphate <-> N-methylhydantoin + 2 H2O + ATP  (intracellular)
   Genes: Desde_1893 or Desde_1894

Genes: Desde_0779, Desde_0661, Desde_0662, Desde_4166, Desde_0816, Desde_1844, Desde_2939, Desde_3920, Desde_0796, Desde_0913, Desde_1261, Desde_0164, Desde_0981, Desde_1160, Desde_2811, Desde_0660, Desde_0628, Desde_0639, Desde_2561, Desde_0640, Desde_0638, Desde_1988, Desde_3807, Desde_2946, Desde_1893, Desde_1894, Desde_0155, Desde_1989, Desde_1990, Desde_1445